One subsystem of Achromobacter xylosoxidans GCA_001457475.1 (cristalzucsd/Achromobacter_xylosoxidans), a genome-scale metabolic model of Achromobacter xylosoxidans: 30 reactions and 71 genes.
The model file names no subsystems; reactions are grouped by the subsystem or pathway that their identifiers have in BiGG, VMH, KEGG or MetaCyc, so a group may be only a fragment of its pathway.

- Glycerol 3-phosphate + Ubiquinone-8 -> Dihydroxyacetone phosphate + Ubiquinol-8 in the cytoplasm. Glycerol-3-phosphate dehydrogenase (ubiquinone-8), encoded by G_CKH34381__46__1 [CKH34381.1] or G_CKH74023__46__1 [CKH74023.1].
- H+ + Oxidized thioredoxin + Nicotinamide adenine dinucleotide phosphate - reduced -> Nicotinamide adenine dinucleotide phosphate + Reduced thioredoxin in the cytoplasm. Thioredoxin reductase (NADPH) (EC 1.8.1.9, 1.6.4.5), encoded by G_CKG75581__46__1 [CKG75581.1] or G_CKG99271__46__1 [CKG99271.1] or G_CKH35050__46__1 [CKH35050.1] or G_CKH36092__46__1 [CKH36092.1].
- H+ + Ubiquinone-8 + Nicotinamide adenine dinucleotide - reduced -> Nicotinamide adenine dinucleotide + Ubiquinol-8 in the cytoplasm. NADH dehydrogenase (ubiquinone-8 ), encoded by G_CKI13836__46__1 [CKI13836.1] or (G_CKH02469__46__1 [CKH02469.1] and G_CKH02499__46__1 [CKH02499.1] and G_CKH02522__46__1 [CKH02522.1] and G_CKH02547__46__1 [CKH02547.1] and G_CKH02573__46__1 [CKH02573.1] and G_CKH02602__46__1 [CKH02602.1] and G_CKH02629__46__1 [CKH02629.1] and G_CKH02655__46__1 [CKH02655.1] and G_CKH02680__46__1 [CKH02680.1] and G_CKH02703__46__1 [CKH02703.1] and G_CKH02726__46__1 [CKH02726.1] and G_CKH02745__46__1 [CKH02745.1] and G_CKH02767__46__1 [CKH02767.1]).
- 2 H+ [periplasm] + Nicotinamide adenine dinucleotide phosphate [cytoplasm] + Nicotinamide adenine dinucleotide - reduced [cytoplasm] -> 2 H+ [cytoplasm] + Nicotinamide adenine dinucleotide [cytoplasm] + Nicotinamide adenine dinucleotide phosphate - reduced [cytoplasm]. NAD(P) transhydrogenase (periplasm) (EC 1.6.1.1), encoded by G_CKH12708__46__1 [CKH12708.1] and G_CKH12773__46__1 [CKH12773.1].
- 4 H+ [periplasm] + ADP [cytoplasm] + Phosphate [cytoplasm] <-> 3 H+ [cytoplasm] + ATP [cytoplasm] + H2O [cytoplasm]. ATP synthase (four protons for one ATP) (periplasm) (EC 3.6.3.14), encoded by G_CKG76200__46__1 [CKG76200.1] and G_CKG76200__46__1 [CKG76200.1] and G_CKG76200__46__1 [CKG76200.1] and G_CKG76278__46__1 [CKG76278.1] and G_CKG76303__46__1 [CKG76303.1] and G_CKG76303__46__1 [CKG76303.1] and (G_CKG76350__46__1 [CKG76350.1] or G_CKG76350__46__1 [CKG76350.1]) and G_CKG76380__46__1 [CKG76380.1].
- H2O [periplasm] + D-Glucose [periplasm] + Ubiquinone-8 [cytoplasm] -> H+ [periplasm] + D-Gluconate [periplasm] + Ubiquinol-8 [cytoplasm]. Glucose dehydrogenase (ubiquinone-8 as acceptor) (periplasm), encoded by G_CKH40749__46__1 [CKH40749.1].
- 2 H+ [cytoplasm] + 0.5 O2 [cytoplasm] + Ubiquinol-8 [cytoplasm] -> 2 H+ [periplasm] + H2O [cytoplasm] + Ubiquinone-8 [cytoplasm]. Cytochrome oxidase bd (ubiquinol-8: 2 protons) (periplasm), encoded by (G_CKG92755__46__1 [CKG92755.1] or G_CKI16058__46__1 [CKI16058.1] or G_CKI22192__46__1 [CKI22192.1]) and (G_CKG92806__46__1 [CKG92806.1] or G_CKI16071__46__1 [CKI16071.1] or G_CKI22178__46__1 [CKI22178.1]) and G_CKI22162__46__1 [CKI22162.1].
- Ubiquinone-8 + L-Lactate -> Ubiquinol-8 + Pyruvate in the cytoplasm. L-Lactate dehydrogenase (ubiquinone) (EC 1.1.2.3), encoded by G_CKG64595__46__1 [CKG64595.1] or G_CKH23577__46__1 [CKH23577.1] or G_CKH41207__46__1 [CKH41207.1] or G_CKH68377__46__1 [CKH68377.1] or G_CKI18112__46__1 [CKI18112.1] or G_CKI22582__46__1 [CKI22582.1].
- H2O + Ubiquinone-8 + Pyruvate -> Acetate + Ubiquinol-8 + CO2 in the cytoplasm. Pyruvate oxidase, encoded by G_CKI12581__46__1 [CKI12581.1].
- H+ + Ubiquinone-8 + Nicotinamide adenine dinucleotide phosphate - reduced -> Ubiquinol-8 + Nicotinamide adenine dinucleotide phosphate in the cytoplasm. NADPH Quinone Reductase (Ubiquinone-8), encoded by G_CKH02726__46__1 [CKH02726.1] or G_CKH35530__46__1 [CKH35530.1] or G_CKH02767__46__1 [CKH02767.1] or G_CKH02745__46__1 [CKH02745.1].
- ATP + Diphosphate -> Inorganic triphosphate + ADP in the cytoplasm. Polyphosphate kinase, encoded by G_CKI03231__46__1 [CKI03231.1].
- Phosphate + ATP -> ADP + Diphosphate in the cytoplasm. Polyphosphate kinase, encoded by G_CKI03231__46__1 [CKI03231.1].
- Ubiquinone-8 + D-Lactate -> Ubiquinol-8 + Pyruvate in the cytoplasm. D-lactate dehydrogenase, encoded by G_CKI14949__46__1 [CKI14949.1].
- 2 O2 + Ubiquinol-8 -> 2 H+ + 2 Superoxide anion + Ubiquinone-8 in the cytoplasm. Quinol monooxygenase (Ubiquinol-8), no gene assigned.
- 2 H+ [cytoplasm] + Ubiquinone-8 [cytoplasm] + Hydrogen [cytoplasm] -> 2 H+ [periplasm] + Ubiquinol-8 [cytoplasm]. Hydrogenase (ubiquinone-8: 2 protons) (periplasm), encoded by G_CKH02469__46__1 [CKH02469.1] or G_CKH02469__46__1 [CKH02469.1].
- 4 H+ [cytoplasm] + 0.5 O2 [cytoplasm] + Ubiquinol-8 [cytoplasm] -> 4 H+ [periplasm] + H2O [cytoplasm] + Ubiquinone-8 [cytoplasm]. Cytochrome oxidase bo3 (ubiquinol-8: 4 protons) (periplasm), encoded by (G_CKI09942__46__1 [CKI09942.1] or G_CKI11428__46__1 [CKI11428.1]) and (G_CKI09912__46__1 [CKI09912.1] or G_CKI09912__46__1 [CKI09912.1] or G_CKI11406__46__1 [CKI11406.1]) and (G_CKI09971__46__1 [CKI09971.1] or G_CKI11441__46__1 [CKI11441.1]) and (G_CKI11459__46__1 [CKI11459.1] or G_CKI09999__46__1 [CKI09999.1]).
- 4 H+ [cytoplasm] + Ubiquinone-8 [cytoplasm] + Nicotinamide adenine dinucleotide - reduced [cytoplasm] -> 3 H+ [periplasm] + Nicotinamide adenine dinucleotide [cytoplasm] + Ubiquinol-8 [cytoplasm]. NADH dehydrogenase (ubiquinone-8 & 3 protons) (periplasm) (EC 1.6.5.3), encoded by G_CKH05411__46__1 [CKH05411.1].
- Crotonobetaine + ATP + Coenzyme A -> ADP + Phosphate + Crotonobetainyl-CoA in the cytoplasm. Crotonobetaine-CoA Ligase, encoded by G_CKH49063__46__1 [CKH49063.1].
- L-Carnitinyl-CoA <-> H2O + Crotonobetainyl-CoA in the cytoplasm. Carnityl-CoA dehydratse (EC 4.2.1.149), encoded by G_CKG89681__46__1 [CKG89681.1].
- ATP + D-Carnitine + Coenzyme A -> ADP + Phosphate + D-carnitinyl-CoA in the cytoplasm. D-Carnitine-CoA Ligase, encoded by G_CKH49063__46__1 [CKH49063.1].
- L-Carnitinyl-CoA <-> D-carnitinyl-CoA in the cytoplasm. Carnitine-CoA racemase (EC 5.1.1), encoded by G_CKG89681__46__1 [CKG89681.1].
- ATP + L-Carnitine + Coenzyme A -> ADP + Phosphate + L-Carnitinyl-CoA in the cytoplasm. Carnitine-CoA Ligase, encoded by G_CKH49063__46__1 [CKH49063.1].
- Ubiquinone-8 + Succinate -> Ubiquinol-8 + Fumarate in the cytoplasm. Succinate dehydrogenase (irreversible), encoded by G_CKH06349__46__1 [CKH06349.1] and G_CKH06369__46__1 [CKH06369.1] and G_CKH06278__46__1 [CKH06278.1] and G_CKH06305__46__1 [CKH06305.1] and G_CKH06394__46__1 [CKH06394.1] and G_CKI19020__46__1 [CKI19020.1].
- Nicotinamide adenine dinucleotide + Nicotinamide adenine dinucleotide phosphate - reduced -> Nicotinamide adenine dinucleotide phosphate + Nicotinamide adenine dinucleotide - reduced in the cytoplasm. NAD transhydrogenase (EC 1.6.1.3, 1.6.1.2, 1.6.1.1), encoded by G_CKH12708__46__1 [CKH12708.1] and G_CKH12753__46__1 [CKH12753.1] and G_CKH12773__46__1 [CKH12773.1].
- 5 H+ + 3 Nicotinamide adenine dinucleotide - reduced + Nitrite -> 3 Nicotinamide adenine dinucleotide + Ammonium + 2 H2O in the cytoplasm. Nitrite Reductase (NADH) (EC 1.7.1.4, 1.7.1.15), encoded by G_CKI11834__46__1 [CKI11834.1] and G_CKI11846__46__1 [CKI11846.1].
- Glycerol 3-phosphate + 2-Demethylmenaquinone 8 -> Dihydroxyacetone phosphate + 2-Demethylmenaquinol 8 in the cytoplasm. Glycerol-3-phosphate dehydrogenase (demethylmenaquinone-8) (EC 1.1.99.5), encoded by G_CKI22034__46__1 [CKI22034.1].
- 2-Demethylmenaquinol 8 + Dimethyl sulfoxide -> 2-Demethylmenaquinone 8 + H2O + Dimethyl sulfide in the cytoplasm. Dimethyl sulfoxide reductase (Demethylmenaquinol 8), encoded by G_CKH24539__46__1 [CKH24539.1] and G_CKH24575__46__1 [CKH24575.1] and G_CKH24627__46__1 [CKH24627.1].
- 2 H+ [cytoplasm] + 2-Demethylmenaquinone 8 [cytoplasm] + Hydrogen [cytoplasm] -> 2 H+ [periplasm] + 2-Demethylmenaquinol 8 [cytoplasm]. Hydrogenase (Demethylmenaquinone-8: 2 protons) (periplasm) (EC 1.18.99.1), encoded by G_CKH24539__46__1 [CKH24539.1].
- H+ [periplasm] + Trimethylamine N-oxide [periplasm] + 2-Demethylmenaquinol 8 [cytoplasm] -> H2O [periplasm] + Trimethylamine [periplasm] + 2-Demethylmenaquinone 8 [cytoplasm]. Trimethylamine N-oxide reductase (demethylmenaquinol 8) (periplasm), encoded by G_CKH24462__46__1 [CKH24462.1] and G_CKH24434__46__1 [CKH24434.1].
- Dimethyl sulfoxide [periplasm] + 2-Demethylmenaquinol 8 [cytoplasm] -> H2O [periplasm] + Dimethyl sulfide [periplasm] + 2-Demethylmenaquinone 8 [cytoplasm]. Dimethyl sulfoxide reductase (Demethylmenaquinol 8) (periplasm), encoded by G_CKH24434__46__1 [CKH24434.1] and G_CKH24462__46__1 [CKH24462.1].

Genes: G_CKH34381__46__1, G_CKH74023__46__1, G_CKI12581__46__1, G_CKI22034__46__1, G_CKG89681__46__1, G_CKG75581__46__1, G_CKG99271__46__1, G_CKH35050__46__1, G_CKH36092__46__1, G_CKI13836__46__1, G_CKH02469__46__1, G_CKH02499__46__1, G_CKH02522__46__1, G_CKH02547__46__1, G_CKH02573__46__1, G_CKH02602__46__1, G_CKH02629__46__1, G_CKH02655__46__1, G_CKH02680__46__1, G_CKH02703__46__1, G_CKH02726__46__1, G_CKH02745__46__1, G_CKH02767__46__1, G_CKH24539__46__1, G_CKH24575__46__1, G_CKH24627__46__1, G_CKH12708__46__1, G_CKH12773__46__1, G_CKG76200__46__1, G_CKG76278__46__1, G_CKG76303__46__1, G_CKG76350__46__1, G_CKG76380__46__1, G_CKH40749__46__1, G_CKG92755__46__1, G_CKI16058__46__1, G_CKI22192__46__1, G_CKG92806__46__1, G_CKI16071__46__1, G_CKI22178__46__1, G_CKI22162__46__1, G_CKG64595__46__1, G_CKH23577__46__1, G_CKH41207__46__1, G_CKH68377__46__1, G_CKI18112__46__1, G_CKI22582__46__1, G_CKH35530__46__1, G_CKI03231__46__1, G_CKI14949__46__1, G_CKI09942__46__1, G_CKI11428__46__1, G_CKI09912__46__1, G_CKI11406__46__1, G_CKI09971__46__1, G_CKI11441__46__1, G_CKI11459__46__1, G_CKI09999__46__1, G_CKH05411__46__1, G_CKH49063__46__1, G_CKH06349__46__1, G_CKH06369__46__1, G_CKH06278__46__1, G_CKH06305__46__1, G_CKH06394__46__1, G_CKI19020__46__1, G_CKH12753__46__1, G_CKI11834__46__1, G_CKI11846__46__1, G_CKH24462__46__1, G_CKH24434__46__1

Subsystem: Oxidative Phosphorylation